Galactose metabolism in Streptococcus uberis 0140J
Subsystem of EMBL GEMs Streptococcus uberis 0140J, a genome-scale metabolic model of Streptococcus uberis 0140J. It holds 4 reactions and 4 genes.
The model file names no subsystems; reactions are grouped by the subsystem or pathway that their identifiers have in BiGG, VMH, KEGG or MetaCyc, so a group may be only a fragment of its pathway.

reaction | equation | compartment | EC | gene rule | PMID
6-phospho-beta-galactosidase | H2O + Lactose-6-phosphate -> D-Glucose + D-Galactose 6-phosphate | cytosol | - | WP_012658310.1 | -
Galactose-6-phosphate isomerase | D-Galactose 6-phosphate <-> D-Tagatose 6-phosphate | cytosol | - | lacA and lacB | -
Beta-glucuronidase (tryptophanyl) | H2O + Tryptophanyl-beta-D-glucuronide -> D-Glucuronate + H+ + L-Tryptophan | cytosol | - | WP_012658686.1 | -
Glucuronosyltransferase (tryptophanyl) | L-Tryptophan + UDP-D-glucuronate <-> UDP + Tryptophanyl-beta-D-glucuronide | cytosol | - | - | -